One subsystem of AGORA2 Escherichia coli BCE008 MS 13, a genome-scale metabolic model of Escherichia coli BCE008 MS 13, version 2.01: 28 reactions and 17 genes.

- 2-Octaprenyl-3-methyl-6-methoxy-1,4-benzoquinone + NADPH + O2 => H2O + NADP+ + 2-Octaprenyl-3-methyl-5-hydroxy-6-methoxy-1,4-benzoquinone in the cytosol. oxidoreductase (EC 1.14.13.-), encoded by 1116471.3.776_16.peg.
- S-Adenosyl-L-methionine + 2-Octaprenyl-3-methyl-5-hydroxy-6-methoxy-1,4-benzoquinone <=> S-Adenosyl-L-homocysteine + Ubiquinone-8 in the cytosol. 3-demethylubiquinone-9 3-o-methyltransferase (EC 2.1.1.64), encoded by 1116471.3.2709_11.peg or 1116471.3.2709_11.peg.
- S-Adenosyl-L-homocysteine + Menaquinol 7 + NADP+ => 2-Demethylmenaquinone 7 + S-Adenosyl-L-methionine + NADPH in the cytosol. S-adenosylmethione,2-demthylmenaquinone methyltransferase (menaquinone 7), no gene assigned.
- 2-Demethylmenaquinone 7 + CO2 + NADH + Diphosphate => 1,4-Dihydroxy-2-naphthoate + all-trans-Heptaprenyl diphosphate + NAD+ in the cytosol. 1,4-dihydroxy-2-naphthoate polyprenyltransferase (EC 2.5.1.74), no gene assigned.
- 1,4-Dihydroxy-2-naphthoate + all-trans-Octaprenyl diphosphate => 2-Demethylmenaquinone 8 + CO2 + H+ + Diphosphate in the cytosol. 1,4-dihydroxy-2-naphthoate octaprenyltransferase, encoded by 1116471.3.4835.peg.
- 2-Demethylmenaquinone 8 + S-Adenosyl-L-methionine <=> S-Adenosyl-L-homocysteine + H+ + Menaquinone 8 in the cytosol. S-adenosylmethione:2-demthylmenaquinone methyltransferase (menaquinone 8), encoded by 1116471.3.4733.peg.
- 1,4-Dihydroxy-2-naphthoate + H+ + all-trans-Octaprenyl diphosphate => 2-Demethylmenaquinol 8 + CO2 + Diphosphate in the cytosol. 1,4-dihydroxy-2-naphthoate octaprenyltransferase (EC 2.5.1.74), no gene assigned.
- 2-Demethylmenaquinol 8 + S-Adenosyl-L-methionine => S-Adenosyl-L-homocysteine + H+ + Menaquinol 8 in the cytosol. S-adenosylmethione:2-demthylmenaquinole methyltransferase (menaquinone 8) (EC 2.1.1.163), no gene assigned.
- 2-Octaprenyl-3-methyl-5-hydroxy-6-methoxy-1,4-benzoquinol + S-Adenosyl-L-methionine => S-Adenosyl-L-homocysteine + H+ + Ubiquinol-8 in the cytosol. 3-Dimethylubiquinonol 3-methyltransferase (EC 2.1.1.64), no gene assigned.
- 2-Octaprenyl-6-hydroxyphenol + S-Adenosyl-L-methionine => 2-Octaprenyl-6-methoxyphenol + S-Adenosyl-L-homocysteine + H+ in the cytosol. 2-octaprenyl-6-hydroxyphenol methylase (EC 2.1.1.222, 2.1.1.64), encoded by 1116471.3.2709_11.peg or 1116471.3.2709_11.peg.
- 2-Octaprenyl-6-methoxyphenol + O2 => 2-Octaprenyl-6-methoxy-1,4-benzoquinone + H2O in the cytosol. 2-octaprenyl-6-methoxyphenol hydroxylase (EC 1.14.13.-), encoded by 1116471.3.3661.peg.
- 2-Octaprenyl-6-methoxyphenol + 2 ATP + 3 H2O + NAD+ => 2-Octaprenyl-6-methoxy-1,4-benzoquinol + 2 ADP + 3 H+ + NADH + 2 phosphate in the cytosol. 2-octaprenyl-6-methoxyphenol hydroxylase (anaerobic) (EC 1.14.13.-), no gene assigned.
- 2-Octaprenyl-6-methoxy-1,4-benzoquinol + S-Adenosyl-L-methionine => 2-Octaprenyl-3-methyl-6-methoxy- 1,4-benzoquinol + S-Adenosyl-L-homocysteine + H+ in the cytosol. 2-Octaprenyl-6-methoxy-benzoquinol methylase (EC 2.1.1.201), no gene assigned.
- 2-Octaprenyl-3-methyl-6-methoxy- 1,4-benzoquinol + 2 ATP + 3 H2O + NAD+ => 2-Octaprenyl-3-methyl-5-hydroxy-6-methoxy-1,4-benzoquinol + 2 ADP + 3 H+ + NADH + 2 phosphate in the cytosol. 2-Octaprenyl-3-methyl-6-methoxy-1,4-benzoquinol hydroxylase (anaerobic) (EC 1.14.13.-), no gene assigned.
- chorismate => 4-hydroxybenzoate + Pyruvate in the cytosol. Chorismate pyruvate lyase (EC 4.1.3.40), encoded by 1116471.3.4960_1.peg.
- 4-hydroxybenzoate + all-trans-Octaprenyl diphosphate => 3-Octaprenyl-4-hydroxybenzoate + Diphosphate in the cytosol. Hydroxybenzoate octaprenyltransferase (EC 2.5.1.39), encoded by 1116471.3.4961_4.peg.
- 3-Octaprenyl-4-hydroxybenzoate + H+ => 2-Octaprenylphenol + CO2 in the cytosol. Octaprenyl-hydroxybenzoate decarboxylase (EC 4.1.1.-), encoded by 1116471.3.4741_6.peg.
- 2-Octaprenylphenol + H+ + NADPH + O2 => 2-Octaprenyl-6-hydroxyphenol + H2O + NADP+ in the cytosol. R04987 (EC 1.14.13.-), encoded by 1116471.3.3660.peg.
- 2-Octaprenylphenol + 2 ATP + 3 H2O + NAD+ => 2-Octaprenyl-6-hydroxyphenol + 2 ADP + 3 H+ + NADH + 2 phosphate in the cytosol. 2-Octaprenylphenol hydroxylase (anaerobic), no gene assigned.
- 2-Oxoglutarate + H+ + Isochorismate <=> 2-Succinyl-6-hydroxy-2,4-cyclohexadiene-1-carboxylate + CO2 + Pyruvate in the cytosol. 2 succinyl 6 hydroxy 2 4 cyclohexadiene 1 carboxylate synthase (EC 4.2.99.20, 2.2.1.9), no gene assigned.
- 2-Succinyl-6-hydroxy-2,4-cyclohexadiene-1-carboxylate => H2O + o-Succinylbenzoate in the cytosol. O-succinylbenzoate-CoA synthase (EC 4.2.1.-), encoded by 1116471.3.2742.peg.
- ATP + CoA + o-Succinylbenzoate => AMP + Diphosphate + O-Succinylbenzoyl-CoA in the cytosol. o-succinylbenzoate-CoA ligase (EC 6.2.1.26), encoded by 1116471.3.2741.peg.
- H+ + O-Succinylbenzoyl-CoA => 1,4-Dihydroxy-2-naphthoyl-CoA + H2O in the cytosol. 1,4-dihydroxy-2-naphthoyl-CoA synthase, encoded by ECBCE008MS13_RS11175.
- 1,4-Dihydroxy-2-naphthoyl-CoA + H2O => CoA + 1,4-Dihydroxy-2-naphthoate + H+ in the cytosol. 1,4-dihydroxy-2-naphthoyl-CoA hydrolase, encoded by 1116471.3.2041.peg.
- O-Succinylbenzoyl-CoA => CoA + 1,4-Dihydroxy-2-naphthoate in the cytosol. naphthoate synthase (EC 4.1.3.36), encoded by 1116471.3.2743.peg.
- chorismate <=> Isochorismate in the cytosol. isochorismate synthase (EC 5.4.99.6), encoded by 1116471.3.2746.peg.
- 2-Oxoglutarate + H+ + Isochorismate => 2-Succinyl-5-enolpyruvyl-6-hydroxy-3-cyclohexene-1-carboxylate + CO2 in the cytosol. 2-succinyl-5-enolpyruvyl-6-hydroxy-3-cyclohexene-1-carboxylic-acid synthase (EC 2.2.1.9), encoded by 1116471.3.2745.peg.
- 2-Succinyl-5-enolpyruvyl-6-hydroxy-3-cyclohexene-1-carboxylate => 2-Succinyl-6-hydroxy-2,4-cyclohexadiene-1-carboxylate + Pyruvate in the cytosol. 2-succinyl-6-hydroxy-2,4-cyclohexadiene-1-carboxylate synthase (EC 4.2.99.20), encoded by 1116471.3.2744.peg.

Genes: 1116471.3.776_16.peg, 1116471.3.3661.peg, 1116471.3.4733.peg, 1116471.3.4960_1.peg, 1116471.3.4835.peg, ECBCE008MS13_RS11175, 1116471.3.2709_11.peg, 1116471.3.4961_4.peg, 1116471.3.2746.peg, 1116471.3.2041.peg, 1116471.3.3660.peg, 1116471.3.2743.peg, 1116471.3.4741_6.peg, 1116471.3.2745.peg, 1116471.3.2744.peg, 1116471.3.2741.peg, 1116471.3.2742.peg

Subsystem: Ubiquinone and other terpenoid-quinone biosynthesis